One subsystem of 2015_04_02_model (marichards/methanococcus), a genome-scale metabolic model of an organism or community that the file does not name: 28 reactions and 24 genes.
The model file names no subsystems; reactions are grouped by the subsystem or pathway that their identifiers have in BiGG, VMH, KEGG or MetaCyc, so a group may be only a fragment of its pathway.

reaction | equation | compartment | EC | gene rule | PMID
ATP:nucleoside-diphosphate phosphatransferase | ATP + dUDP ⇌ ADP + dUTP | cytosol | 2.7.4.6 | mmp0283 | -
dUTP nucleotidohydrolase | H2O + dUTP → PPi + dUMP | cytosol | 3.6.1.19, 3.6.1.23 | mmp1075 | -
5,10-Methylenetetrahydrofolate:dUMP C-methyltransferase | dUMP + 5-10-Methylenetetrahydrofolate → dTMP + Dihydrofolate | cytosol | 2.1.1.45 | mmp1379 or mmp0986 | -
ATP:dTMP phosphotransferase | ATP + dTMP ⇌ ADP + dTDP | cytosol | 2.7.4.12, 2.7.4.9 | mmp1034 | -
ATP:nucleoside-diphosphate phosphatransferase | ATP + dTDP ⇌ ADP + TTP | cytosol | 2.7.4.6 | mmp0283 | -
Cytosine aminohydrolase | H + H2O + Cytosine → NH3 + Uracil | cytosol | 3.5.4.1 | mmp0869 | -
UMP:pyrophosphate phosphoribosyltransferase | Uracil + PRPP → PPi + UMP | cytosol | 2.4.2.9 | mmp0680 | -
ATP:nucleoside-phosphate phosphotransferase | ATP + UMP → ADP + UDP | cytosol | 2.7.4.4, 2.7.4.14, 2.7.4.22, 2.7.4.- | mmp0385 | -
Uracil hydro-lyase (adding D-ribose 5-phosphate) | ribose-5-phosphate + Uracil → H2O + Pseudouridine_5'-phosphate | cytosol | 4.2.1.70 | mmp0268 | -
ATP:nucleoside-diphosphate phosphatransferase | ATP + UDP ⇌ ADP + UTP | cytosol | 2.7.4.6 | mmp0283 | -
UTP:ammonia ligase(ADP-forming) | ATP + NH3 + UTP ⇌ 2 H + Phosphate + ADP + CTP | cytosol | 6.3.4.2 | mmp0893 | -
ATP:nucleoside-diphosphate phosphatransferase | ATP + CDP ⇌ ADP + CTP | cytosol | 2.7.4.6 | mmp0283 | -
Ribonucleotide reductase: CTP | Reduced thioredoxin + CTP → Oxidized thioredoxin + H2O + dCTP | cytosol | 1.17.4.2 | mmp0227 | -
ATP:nucleoside-diphosphate phosphatransferase | ATP + dCDP ⇌ ADP + dCTP | cytosol | 2.7.4.6 | mmp0283 | -
TRDR | H + Oxidized thioredoxin + NADPH ⇌ Reduced thioredoxin + NADP | cytosol | 1.6.4.5, 1.8.1.9 | mmp0959 | -
Ribonucleotide reductase: UTP | Reduced thioredoxin + UTP → Oxidized thioredoxin + H2O + dUTP | cytosol | 1.17.4.2 | mmp0227 | -
UTP:ammonia ligase(ADP-forming) | H2O + ATP + L-Glutamine + UTP → 2 H + Phosphate + ADP + CTP + L-Glutamate | cytosol | 6.3.4.2 | mmp0893 | -
P1,P4-Bis(5'-nucleosyl)-tetraphosphate nucleotidohydrolase | H2O + UppppU → UMP + UTP | cytosol | 3.6.1.17 | mmp0331 | -
ATP:CMP phosphotransferase | ATP + dCMP ⇌ ADP + dCDP | cytosol | 2.7.4.14 | mmp0626 | -
(S)-Dihydroorotate:oxygen oxidoreductase | S-Dihydroorotate + O2 → H2O2 + Orotate | cytosol | 1.3.3.1, 1.3.99.11 | mmp0439 and mmp0919 | -
Orotidine-5'-phosphate:pyrophosphate phosphoribosyltransferase | PRPP + Orotate → PPi + Orotidylic_acid | cytosol | 2.4.2.10 | mmp0079 or mmp1492 | -
Orotidine-5'-phosphate carboxy-lyase | H + Orotidylic_acid → CO2 + UMP | cytosol | 4.1.1.23 | mmp0602 | -
ATP:CMP phosphotransferase | ATP + CMP ⇌ ADP + CDP | cytosol | 2.7.4.14 | mmp0626 | -
5-Methylcytosine aminohydrolase | H + H2O + 5-Methylcytosine → NH3 + Thymine | cytosol | 3.5.4.1 | mmp0869 | -
(S)-Dihydroorotate amidohydrolase | H2O + S-Dihydroorotate ⇌ H + N-Carbamoyl-L-aspartate | cytosol | 3.5.2.3 | mmp1009 | -
Carbon-dioxide:L-glutamine amido-ligase (ADP-forming, | H2O + 2 ATP + H2CO3 + L-Glutamine → H + Phosphate + 2 ADP + L-Glutamate + Carbamoylphosphate | cytosol | 6.3.5.5 | mmp1589 and mmp1013 | -
Carbamoyl-phosphate:L-aspartate carbamoyltransferase | L-Aspartate + Carbamoylphosphate → 2 H + Phosphate + N-Carbamoyl-L-aspartate | cytosol | 2.1.3.2 | mmp1104 or mmp1659 | -
ITP:cytidine 5'-phosphotransferase | ITP + Cytidine ⇌ CMP + IDP | cytosol | 2.7.1.48 | mmp0626 | -

Subsystem: Pyrimidine metabolism